AGORA 1.03 Veillonella dispar ATCC 17748: Phenylalanine metabolism
Organism: Veillonella dispar ATCC 17748
11 reactions and 12 genes.

1. 3-deoxy-D-arabino-heptulosonate 7-phosphate synthetase, EC 2.5.1.54
   D-Erythrose 4-phosphate + Water + Phosphoenolpyruvate -> 2-Dehydro-3-deoxy-D-arabino-heptonate 7-phosphate + hydrogenphosphate  (cytosol)
   Genes: unknown gene and g.2193.peg.1098 and unknown gene

2. 3-dehydroquinate synthase, EC 4.2.3.4
   2-Dehydro-3-deoxy-D-arabino-heptonate 7-phosphate -> 3-Dehydroquinate + hydrogenphosphate  (cytosol)
   Genes: g.2193.peg.1338

3. 3-dehydroquinate dehydratase, irreversible, EC 4.2.1.10
   3-Dehydroquinate -> 3-Dehydroshikimate + Water  (cytosol)
   Genes: g.2193.peg.1835

4. shikimate dehydrogenase, EC 1.1.1.25, 1.1.1.282
   3-Dehydroshikimate + proton + Nicotinamide adenine dinucleotide phosphate - reduced <-> Nicotinamide adenine dinucleotide phosphate + Shikimate  (cytosol)
   Genes: g.2193.peg.1152

5. shikimate kinase, EC 2.7.1.71
   ATP + Shikimate -> ADP + proton + Shikimate 5-phosphate  (cytosol)
   Genes: 546273.3.peg.311 or 546273.3.peg.753

6. 3-phosphoshikimate 1-carboxyvinyltransferase, EC 2.5.1.19
   Phosphoenolpyruvate + Shikimate 5-phosphate <-> 5-O-(1-Carboxyvinyl)-3-phosphoshikimate + hydrogenphosphate  (cytosol)
   Genes: 546273.3.peg.756

7. chorismate synthase, EC 4.2.3.5
   5-O-(1-Carboxyvinyl)-3-phosphoshikimate -> chorismate + hydrogenphosphate  (cytosol)
   Genes: 546273.3.peg.755

8. chorismate mutase, EC 5.4.99.5
   chorismate -> Prephenate  (cytosol)
   Genes: 546273.3.peg.311 or 546273.3.peg.754

9. L-arogenate:2-oxoglutarate aminotransferase
   L-Arogenate + Oxaloacetate <-> L-aspartate(1-) + Prephenate  (cytosol)
   Genes: 546273.3.peg.1332 or 546273.3.peg.1497 or 546273.3.peg.1564

10. prephenate dehydratase, EC 4.2.1.51, 4.2.1.91
   proton + Prephenate -> carbon dioxide + Water + keto-phenylpyruvate  (cytosol)
   Genes: 546273.3.peg.754

11. Phenylalanine Transaminase, EC 2.6.1.1, 2.6.1.5, 2.6.1.57
   2-Oxoglutarate + L-phenylalanine <-> L-glutamate(1-) + keto-phenylpyruvate  (cytosol)
   Genes: 546273.3.peg.1564